Inositol phosphate metabolism in an organism or community that the file does not name
Subsystem of SRR9222180.asm1 (Gibbons-Lab/2021_microbiome_course_data), a genome-scale metabolic model of an organism or community that the file does not name. It holds 3 reactions and 1 gene.
The model file names no subsystems; reactions are grouped by the subsystem or pathway that their identifiers have in BiGG, VMH, KEGG or MetaCyc, so a group may be only a fragment of its pathway.

reaction | equation | compartment | EC | gene rule | PMID
Myo Inositol 1 phosphate synthase | D-Glucose 6-phosphate → 1D-myo-Inositol 1-phosphate | cytosol | 5.5.1.4 | - | -
1D-myo-inositol-3-phosphate lyase (isomerizing) | D-Glucose 6-phosphate ⇌ 1D-myo-Inositol 3-phosphate | cytosol | 5.5.1.4 | - | -
1D-myo-Inositol 3-phosphate phosphohydrolase | H2O + 1D-myo-Inositol 3-phosphate → Myo-Inositol + Phosphate | cytosol | 3.1.3.25 | k141_384_7 | -